One subsystem of AGORA2 Helicobacter pylori CPY6081, a genome-scale metabolic model of Helicobacter pylori CPY6081, version 2.01: 15 reactions and 17 genes.
Reactions are grouped by the subsystem they have in other AGORA2 strains.

reaction | equation | compartment | EC | gene rule | PMID
aconitase (half-reaction A, Citrate hydro-lyase) | Citrate <=> cis-Aconitate + H2O | cytoplasm | 4.2.1.3 | AYS39_RS03445 | -
aconitase (half-reaction B, Isocitrate hydro-lyase) | cis-Aconitate + H2O <=> Isocitrate | cytoplasm | 4.2.1.3 | AYS39_RS03445 | -
Isocitrate Dehydrogenase (NADP) | Isocitrate + NADP+ => 2-Oxoglutarate + CO2 + NADPH | cytoplasm | 1.1.1.42 | 992018.3.1272_7.peg | -
2-oxoglutarate synthase (rev) | CO2 + Reduced ferredoxin + Succinyl-CoA <=> 2-Oxoglutarate + CoA + Oxidized ferredoxin + H+ | cytoplasm | 1.2.7.3 | 992018.3.390_16.peg or 992018.3.391_14.peg or 992018.3.392_15.peg or 992018.3.393_17.peg | -
Oxaloacetate synthase, reversible | Citrate + CoA + H+ <=> Acetyl-CoA + H2O + Oxaloacetate | cytoplasm | 2.3.3.1, 2.3.3.3, 4.1.3.7 | 992018.3.1273.peg | -
(S)-Malate:FAD oxidoreductase | FAD + L-malate <=> FADH2 + Oxaloacetate | cytoplasm | 1.1.5.4 | AYS39_RS07670 or WP_000061471.1 | -
ITP oxaloacetate carboxy lyase adding ITP phosphoenolpyruvate forming, irreversible | ITP(3-) + Oxaloacetate => CO2 + IDP(3-) + Phosphoenolpyruvate | cytoplasm | - | AYS39_RS03765 | -
succinate dehyrdogenase | FADH2 + Ubiquinone-8 <=> FAD + Ubiquinol-8 | cytoplasm | 1.3.99.1 | AYS39_RS00775 and AYS39_RS00780 | -
fumarate reductase | Fumarate + Menaquinol 8 => Menaquinone 8 + Succinate | cytoplasm | 1.3.99.1 | 992018.3.158_22.peg or 992018.3.159_25.peg | -
Malate dehydrogenase (menaquinone 8 as acceptor) | L-malate + Menaquinone 8 => Menaquinol 8 + Oxaloacetate | cytoplasm | 1.1.5.4 | 992018.3.1643_40.peg | -
succinate dehydrogenase | FAD + Succinate <=> FADH2 + Fumarate | cytoplasm | 1.3.5.2 | (AYS39_RS00780 and AYS39_RS00775 and unknown gene) or WP_000705949.1 | -
fumarate reductase | 2-Demethylmenaquinol 8 + Fumarate => 2-Demethylmenaquinone 8 + Succinate | cytoplasm | 1.3.99.1 | 992018.3.158_22.peg or 992018.3.159_25.peg | -
fumarate reductase | Fumarate + Ubiquinol-8 => Ubiquinone-8 + Succinate | cytoplasm | 1.3.99.1 | - | -
Fumarase | Fumarate + H2O <=> L-malate | cytoplasm | 4.2.1.2 | 992018.3.1232_36.peg | -
Malate dehydrogenase (ubiquinone 8 as acceptor) | L-malate + Ubiquinone-8 => Oxaloacetate + Ubiquinol-8 | cytoplasm | 1.1.5.4 | 992018.3.1643_40.peg | -

Genes: AYS39_RS03445, 992018.3.158_22.peg, 992018.3.159_25.peg, 992018.3.1232_36.peg, 992018.3.1272_7.peg, AYS39_RS07670, WP_000061471.1, 992018.3.1643_40.peg, AYS39_RS03765, 992018.3.1273.peg, 992018.3.390_16.peg, 992018.3.391_14.peg, 992018.3.392_15.peg, 992018.3.393_17.peg, AYS39_RS00780, AYS39_RS00775, WP_000705949.1

Subsystem: Citric acid cycle